One subsystem of P_copri_DSM18205 (cumbof/muODE), a genome-scale metabolic model of an organism or community that the file does not name: 6 reactions and 1 gene.

reaction | equation | compartment | EC | gene rule | PMID
L-Glutamate 5-semialdehyde:NAD+ oxidoreductase | H2O + NAD + L-Glutamate5-semialdehyde -> 2 H+ + L-Glutamate + NADH | cytosol | 1.2.1.88 | NZ_GG662014_1_295 | -
(S)-1-pyrroline-5-carboxylate:NAD+ oxidoreductase | 2 H2O + NAD + 1-Pyrroline-5-carboxylate -> H+ + L-Glutamate + NADH | cytosol | 1.2.1.88 | NZ_GG662014_1_295 | -
(S)-1-pyrroline-5-carboxylate:NADP+ oxidoreductase | 2 H2O + NADP + 1-Pyrroline-5-carboxylate -> H+ + L-Glutamate + NADPH | cytosol | 1.2.1.88 | NZ_GG662014_1_295 | -
L-1-Pyrroline-3-hydroxy-5-carboxylate:NAD+ oxidoreductase | 2 H2O + NAD + 3-Hydroxy-L-1-pyrroline-5-carboxylate <-> H+ + NADH + 4-Hydroxy-L-glutamate | cytosol | 1.2.1.88 | NZ_GG662014_1_295 | -
L-1-Pyrroline-3-hydroxy-5-carboxylate:NADP+ oxidoreductase | 2 H2O + NADP + 3-Hydroxy-L-1-pyrroline-5-carboxylate <-> H+ + NADPH + 4-Hydroxy-L-glutamate | cytosol | 1.2.1.88 | NZ_GG662014_1_295 | -
L-erythro-4-Hydroxyglutamate:NAD+ oxidoreductase | 2 H+ + NADH + 4-Hydroxy-L-glutamate <-> H2O + NAD + L-4-Hydroxyglutamatesemialdehyde | cytosol | 1.2.1.88 | NZ_GG662014_1_295 | -

Subsystem: L-arginine degradation I (arginase pathway)